A KEGG organism pathway
Organism: Mycobacterium intracellulare ATCC 13950 (Prokaryotes > Bacteria > Actinomycetota > Mycobacterium)
Derived from the reference map by orthology, which does not show that the pathway is active here.

Reaction sequence 1
Step 1: D-Glyceraldehyde 3-phosphate + Pyruvate <=> 1-Deoxy-D-xylulose 5-phosphate. Pyruvate + D-Glyceraldehyde 3-phosphate <=> 1-Deoxy-D-xylulose 5-phosphate + CO2 (R05636, EC 2.2.1.7). Catalysed by 1-deoxy-D-xylulose-5-phosphate synthase: OCU_34100.
Step 2: 1-Deoxy-D-xylulose 5-phosphate => 2-C-Methyl-D-erythritol 4-phosphate. 2-C-Methyl-D-erythritol 4-phosphate + NADP+ <=> 1-Deoxy-D-xylulose 5-phosphate + NADPH + H+ (R05688, EC 1.1.1.267). Catalysed by 1-deoxy-D-xylulose-5-phosphate reductoisomerase: OCU_35610.
Step 3: 2-C-Methyl-D-erythritol 4-phosphate => 4-(Cytidine 5'-diphospho)-2-C-methyl-D-erythritol. 2-C-Methyl-D-erythritol 4-phosphate + CTP <=> 4-(Cytidine 5'-diphospho)-2-C-methyl-D-erythritol + Diphosphate (R05633, EC 2.7.7.60). Catalysed by 2-C-methyl-D-erythritol 4-phosphate cytidylyltransferase: OCU_04830.
Step 4: 4-(Cytidine 5'-diphospho)-2-C-methyl-D-erythritol => 2-Phospho-4-(cytidine 5'-diphospho)-2-C-methyl-D-erythritol. 4-(Cytidine 5'-diphospho)-2-C-methyl-D-erythritol + ATP <=> 2-Phospho-4-(cytidine 5'-diphospho)-2-C-methyl-D-erythritol + ADP (R05634, EC 2.7.1.148). Catalysed by 4-diphosphocytidyl-2-C-methyl-D-erythritol kinase: OCU_10340.
Step 5: 2-Phospho-4-(cytidine 5'-diphospho)-2-C-methyl-D-erythritol => 2-C-Methyl-D-erythritol 2,4-cyclodiphosphate. 2-Phospho-4-(cytidine 5'-diphospho)-2-C-methyl-D-erythritol <=> 2-C-Methyl-D-erythritol 2,4-cyclodiphosphate + CMP (R05637, EC 4.6.1.12). Catalysed by 2-C-methyl-D-erythritol 2,4-cyclodiphosphate synthase: OCU_04840.
Step 6: 2-C-Methyl-D-erythritol 2,4-cyclodiphosphate => 1-Hydroxy-2-methyl-2-butenyl 4-diphosphate. 2-C-Methyl-D-erythritol 2,4-cyclodiphosphate + 2 Reduced ferredoxin <=> 1-Hydroxy-2-methyl-2-butenyl 4-diphosphate + H2O + 2 Oxidized ferredoxin (R08689, EC 1.17.7.1). Catalysed by (E)-4-hydroxy-3-methylbut-2-enyl-diphosphate synthase: OCU_35590. Alternatively: 1-Hydroxy-2-methyl-2-butenyl 4-diphosphate + H2O + Oxidized flavodoxin <=> 2-C-Methyl-D-erythritol 2,4-cyclodiphosphate + Reduced flavodoxin (R10859, EC 1.17.7.3). Catalysed by (E)-4-hydroxy-3-methylbut-2-enyl-diphosphate synthase: OCU_35590.
Step 7: 1-Hydroxy-2-methyl-2-butenyl 4-diphosphate => Isopentenyl diphosphate. 1-Hydroxy-2-methyl-2-butenyl 4-diphosphate + 2 Reduced ferredoxin + 2 H+ <=> Isopentenyl diphosphate + 2 Oxidized ferredoxin + H2O (R05884, EC 1.17.7.4). Catalysed by 4-hydroxy-3-methylbut-2-en-1-yl diphosphate reductase: OCU_11360.
Step 8: Isopentenyl diphosphate <=> Dimethylallyl diphosphate (R01123, EC 5.3.3.2). Catalysed by isopentenyl-diphosphate Delta-isomerase: OCU_37270.

Reaction sequence 2
Step 1: Dimethylallyl diphosphate + Isopentenyl diphosphate => Geranyl diphosphate. Dimethylallyl diphosphate + Isopentenyl diphosphate <=> Diphosphate + Geranyl diphosphate (R01658, EC 2.5.1.1). Catalysed by geranylgeranyl diphosphate synthase, type I: OCU_37140, OCU_22880.
Step 2: Geranyl diphosphate + Isopentenyl diphosphate => trans,trans-Farnesyl diphosphate. Geranyl diphosphate + Isopentenyl diphosphate <=> Diphosphate + trans,trans-Farnesyl diphosphate (R02003, EC 2.5.1.10). Catalysed by geranylgeranyl diphosphate synthase, type I: OCU_37140, OCU_22880.
Step 3: trans,trans-Farnesyl diphosphate + Isopentenyl diphosphate => Geranylgeranyl diphosphate. trans,trans-Farnesyl diphosphate + Isopentenyl diphosphate <=> Diphosphate + Geranylgeranyl diphosphate (R02061, EC 2.5.1.29). Catalysed by geranylgeranyl diphosphate synthase, type I: OCU_37140, OCU_22880.

Further reactions
* Acetyl-CoA <=> Acetoacetyl-CoA. 2 Acetyl-CoA <=> CoA + Acetoacetyl-CoA (R00238, EC 2.3.1.9). Catalysed by acetyl-CoA C-acetyltransferase: OCU_26670, OCU_05170, OCU_05290, OCU_05500, OCU_09470, OCU_13840, OCU_11020, OCU_09120, OCU_37750, OCU_48210, OCU_08530, OCU_16270, OCU_16550, OCU_14000, OCU_16820, OCU_28230.
* trans-Anhydromevalonate 5-phosphate => Isopentenyl phosphate. trans-Anhydromevalonate 5-phosphate <=> Isopentenyl phosphate + CO2 (R12895, EC 4.1.1.126). Catalysed by flavin prenyltransferase: OCU_39720.
* Geranyl diphosphate + Isopentenyl diphosphate => 2-cis,6-trans-Farnesyl diphosphate. Geranyl diphosphate + Isopentenyl diphosphate <=> 2-cis,6-trans-Farnesyl diphosphate + Diphosphate (R08528, EC 2.5.1.68). Catalysed by short-chain Z-isoprenyl diphosphate synthase: OCU_11160.
* 2-cis,6-trans-Farnesyl diphosphate => trans,octacis-Decaprenyl diphosphate. 2-cis,6-trans-Farnesyl diphosphate + 7 Isopentenyl diphosphate <=> trans,octacis-Decaprenyl diphosphate + 7 Diphosphate (R09244, EC 2.5.1.86). Catalysed by trans,polycis-decaprenyl diphosphate synthase: OCU_20280.
* 1-Hydroxy-2-methyl-2-butenyl 4-diphosphate => Dimethylallyl diphosphate. Dimethylallyl diphosphate + 2 Oxidized ferredoxin + H2O <=> 1-Hydroxy-2-methyl-2-butenyl 4-diphosphate + 2 Reduced ferredoxin + 2 H+ (R08210, EC 1.17.7.4). Catalysed by 4-hydroxy-3-methylbut-2-en-1-yl diphosphate reductase: OCU_11360.

Name of this pathway: Terpenoid backbone biosynthesis - Mycobacterium intracellulare ATCC 13950
KEGG pathway mia00900
Class: Metabolism > Metabolism of terpenoids and polyketides

Modules complete in this genome
* C10-C20 isoprenoid biosynthesis, bacteria (M00364)
* C10-C20 isoprenoid biosynthesis, archaea (M00365)
* C5 isoprenoid biosynthesis, non-mevalonate pathway (M00096)
